Histidine metabolism in an organism or community that the file does not name
Subsystem of FSW8-bin-3_model_KBase_model (celawson87/reverseEcology), a genome-scale metabolic model of an organism or community that the file does not name. It holds 14 reactions and 16 genes.
The model file names no subsystems; reactions are grouped by the subsystem or pathway that their identifiers have in BiGG, VMH, KEGG or MetaCyc, so a group may be only a fragment of its pathway.

- 2-Oxoglutarate + L-histidinol-phosphate <=> L-Glutamate + imidazole acetol-phosphate in the cytosol_0. 5-Amino-2-oxopentanoate:2-oxoglutarate aminotransferase (EC 2.6.1.9), encoded by FSW8-bin-3.genome.CDS.2878.
- L-Glutamate + Formamide => H2O + N-Formimino-L-glutamate in the cytosol_0. N-Formimino-L-glutamate formiminohydrolase (EC 3.5.3.8), encoded by FSW8-bin-3.genome.CDS.1867.
- L-Glutamate + 5-Formiminotetrahydrofolate <=> Tetrahydrofolate + N-Formimino-L-glutamate in the cytosol_0. 5-Formiminotetrahydrofolate:L-glutamate N-formiminotransferase (EC 2.1.2.5), encoded by FSW8-bin-3.genome.CDS.2669.
- ATP + PRPP => PPi + H+ + Phosphoribosyl-ATP in the cytosol_0. 1 5 phospho D ribosyl ATP diphosphate phospho alpha D ribosyl transferase (EC 2.4.2.17), encoded by FSW8-bin-3.genome.CDS.2674.
- H2O + Phosphoribosyl-ATP => PPi + 2 H+ + Phosphoribosyl-AMP in the cytosol_0. Phosphoribosyl-ATP pyrophosphohydrolase (EC 3.6.1.31), encoded by (FSW8-bin-3.genome.CDS.2883) and (FSW8-bin-3.genome.CDS.2673 or FSW8-bin-3.genome.CDS.2883).
- H2O + Phosphoribosyl-AMP <=> phosphoribosylformiminoaicar-phosphate in the cytosol_0. 1-(5-phospho-D-ribosyl)-AMP 1,6-hydrolase (EC 3.5.4.19), encoded by ((FSW8-bin-3.genome.CDS.2883) and (FSW8-bin-3.genome.CDS.2673 or FSW8-bin-3.genome.CDS.2883)) or ((FSW8-bin-3.genome.CDS.3129)).
- H+ + phosphoribosylformiminoaicar-phosphate <=> phosphoribulosylformimino-AICAR-phosphate in the cytosol_0. N 5 Phospho D ribosylformimino 5 amino 1 5 phospho D ribosyl 4 imidazolecarboxamide ketol isomerase (EC 5.3.1.16), encoded by FSW8-bin-3.genome.CDS.2881.
- L-Glutamine + phosphoribulosylformimino-AICAR-phosphate => L-Glutamate + 2 H+ + D-erythro-imidazol-glycerol-phosphate + AICAR in the cytosol_0. Imidazole-glycerol-3-phosphate synthase (EC 2.4.2.-, 4.1.3.-, 4.3.2.10), encoded by (FSW8-bin-3.genome.CDS.2880) and (FSW8-bin-3.genome.CDS.2882).
- D-erythro-imidazol-glycerol-phosphate => H2O + imidazole acetol-phosphate in the cytosol_0. D-erythro-1-(Imidazol-4-yl)glycerol 3-phosphate hydro-lyase (EC 4.2.1.19), encoded by FSW8-bin-3.genome.CDS.2879.
- H2O + L-histidinol-phosphate => Phosphate + L-Histidinol in the cytosol_0. L-Histidinol-phosphate phosphohydrolase (EC 3.1.3.15), encoded by FSW8-bin-3.genome.CDS.2799.
- NAD + L-Histidinol <=> NADH + H+ + L-Histidinal in the cytosol_0. L-Histidinol:NAD+ oxidoreductase (EC 1.1.1.23), encoded by ((FSW8-bin-3.genome.CDS.2877)) or ((FSW8-bin-3.genome.CDS.2877)).
- H2O + NAD + L-Histidinal => NADH + 2 H+ + L-Histidine in the cytosol_0. L-Histidinal:NAD+ oxidoreductase (EC 1.1.1.23), encoded by ((FSW8-bin-3.genome.CDS.2877)) or ((FSW8-bin-3.genome.CDS.2877)).
- H+ + L-Histidine <=> CO2 + Histamine in the cytosol_0. L histidine carboxy lyase histamine forming (EC 4.1.1.22, 4.1.1.28), encoded by FSW8-bin-3.genome.CDS.2907 or FSW8-bin-3.genome.CDS.3140.
- H2O + NAD + Imidazole acetaldehyde => NADH + 2 H+ + 4-Imidazoleacetate in the cytosol_0. Imidazole acetaldehyde:NAD+ oxidoreductase (EC 1.2.1.3), encoded by FSW8-bin-3.genome.CDS.2627.

Genes: FSW8-bin-3.genome.CDS.2878, FSW8-bin-3.genome.CDS.2674, FSW8-bin-3.genome.CDS.2799, FSW8-bin-3.genome.CDS.2877, FSW8-bin-3.genome.CDS.2883, FSW8-bin-3.genome.CDS.2673, FSW8-bin-3.genome.CDS.3129, FSW8-bin-3.genome.CDS.2881, FSW8-bin-3.genome.CDS.2880, FSW8-bin-3.genome.CDS.2882, FSW8-bin-3.genome.CDS.2627, FSW8-bin-3.genome.CDS.1867, FSW8-bin-3.genome.CDS.2907, FSW8-bin-3.genome.CDS.3140, FSW8-bin-3.genome.CDS.2879, FSW8-bin-3.genome.CDS.2669